One subsystem of Path2Models BMID000000140590, a genome-scale metabolic model of Methylobacterium extorquens (strain CM4 / NCIMB 13688): 12 reactions and 18 genes.
The model assigns no subsystems; reactions are grouped by the KEGG pathway of their KEGG reaction, so a group may be only a fragment of its pathway. Arrows are two-way because the pipeline did not curate directions.

1. R07765, EC 1.3.1.93
   H(+) + NADH(2-) + (2E)-Octadecenoyl-[acp] <=> Octadecanoyl-[acyl-carrier protein] + NAD(+)  (intracellular)
   Genes: Mchl_0460 or Mchl_4661

2. Acyl-[acyl-carrier-protein],hydrogen-donor:oxygen oxidoreductase, EC 1.14.19.2
   Oleoyl-[acyl-carrier protein] + 2 H2O + an oxidized electron acceptor <=> Octadecanoyl-[acyl-carrier protein] + AH2 + dioxygen  (intracellular)
   Genes: Mchl_0732

3. steroyl-CoA,hydrogen-donor:oxygen oxidoreductase, EC 1.14.19.1
   2 H(+) + 2 ferrocytochrome b5 + stearoyl-CoA(4-) + dioxygen <=> 2 ferricytochrome b5 + 2 H2O + oleoyl-CoA(4-)  (intracellular)
   Genes: Mchl_0732

4. Oleoyl-CoA hydrolase, EC 3.1.2.-, 3.1.2.2, 3.1.2.20
   H2O + oleoyl-CoA(4-) <=> H(+) + CoA + oleate  (intracellular)
   Genes: Mchl_2373 or Mchl_4363

5. R07764, EC 4.2.1.134
   H2O + (2E)-Octadecenoyl-[acp] <=> 3-Hydroxyoctadecanoyl-[acp]  (intracellular)
   Genes: Mchl_5007 or Mchl_5140

6. R07763, EC 1.1.1.100
   H(+) + 3-Oxostearoyl-[acp] + NADPH <=> 3-Hydroxyoctadecanoyl-[acp] + NADP(+)  (intracellular)
   Genes: Mchl_0336 or Mchl_0492 or Mchl_5053

7. R07759, EC 1.1.1.-, 1.1.1.211, 1.1.1.330
   H(+) + 3-oxooctadecanoyl-CoA(4-) + NADPH <=> 3-hydroxyoctadecanoyl-CoA(4-) + NADP(+)  (intracellular)
   Genes: Mchl_0336 or Mchl_0492 or Mchl_5053

8. R07762, EC 2.3.1.179, 2.3.1.199, 2.3.1.41
   CO(2) + 3-Oxostearoyl-[acp] + holo-[acyl-carrier protein] <=> carboxyacetyl-[acyl-carrier protein] + palmitoyl-[acyl-carrier protein]  (intracellular)
   Genes: Mchl_0494 or Mchl_5005 or Mchl_5006 or Mchl_0458

9. R07951, EC 4.2.1.-
   H2O + (2E,6Z,9Z,12Z,15Z,18Z)-Tetracosahexa-2,6,9,12,15,18-enoyl-CoA <=> (6Z,9Z,12Z,15Z,18Z)-3-Hydroxytetracosapenta-6,9,12,15,18-enoyl-CoA  (intracellular)
   Genes: Mchl_3565

10. Palmitoyl-CoA hydrolase, EC 3.1.2.2, 3.1.2.22
   H2O + palmitoyl-CoA <=> H(+) + palmitate + CoA  (intracellular)
   Genes: Mchl_2205 or Mchl_2798 or Mchl_2373 or Mchl_4363 or Mchl_3946

11. Stearoyl-CoA hydrolase, EC 3.1.2.2, 3.1.2.20
   H2O + stearoyl-CoA(4-) <=> H(+) + CoA + stearate  (intracellular)
   Genes: Mchl_2373 or Mchl_4363

12. R07935, EC 4.2.1.-, 4.2.1.74
   H2O + (2E,6Z,9Z,12Z,15Z,18Z,21Z)-Tetracosahepta-2,6,9,12,15,18,21-enoyl- CoA <=> (6Z,9Z,12Z,15Z,18Z,21Z)-3-Hydroxytetracosahexa-6,9,12,15,18,21- enoyl-CoA  (intracellular)
   Genes: Mchl_3565

Genes: Mchl_0460, Mchl_4661, Mchl_5007, Mchl_5140, Mchl_0494, Mchl_5005, Mchl_5006, Mchl_0458, Mchl_0336, Mchl_0492, Mchl_5053, Mchl_3565, Mchl_2205, Mchl_2798, Mchl_2373, Mchl_4363, Mchl_3946, Mchl_0732

Subsystem: Biosynthesis of unsaturated fatty acids